One subsystem of AGORA 1.03 Acinetobacter radioresistens NIPH 2130, a genome-scale metabolic model of Acinetobacter radioresistens NIPH 2130: 10 reactions and 12 genes.

- D-Glutamate <-> L-glutamate(1-) in the cytosol. glutamate racemase (EC 5.1.1.3), encoded by 1217674.3.peg.1298.
- ATP + L-glutamate(1-) + Ammonium -> ADP + L-glutamine + proton + hydrogenphosphate in the cytosol. Glutamine Synthetase (EC 6.3.1.2), encoded by 1217674.3.peg.621.
- L-glutamine + Water -> L-glutamate(1-) + Ammonium in the cytosol. glutaminase (EC 1.4.1.13, 1.4.7.1, 3.5.1.2), encoded by g.31202.CDS.568.
- L-glutamate(1-) + Water + Nicotinamide adenine dinucleotide -> 2-Oxoglutarate + proton + Nicotinamide adenine dinucleotide - reduced + Ammonium in the cytosol. glutamate dehydrogenase (NAD) (EC 1.4.1.2, 1.4.1.3, 1.4.1.4), encoded by 1217674.3.peg.2394 or 1217674.3.peg.2654.
- 4-Aminobutanoate + 2-Oxoglutarate -> L-glutamate(1-) + Succinic semialdehyde in the cytosol. 4-aminobutyrate transaminase (EC 2.6.1.19), encoded by g.31202.CDS.2798.
- L-glutamate(1-) + Water + Nicotinamide adenine dinucleotide phosphate <-> 2-Oxoglutarate + proton + Nicotinamide adenine dinucleotide phosphate - reduced + Ammonium in the cytosol. glutamate dehydrogenase (NADP) (EC 1.4.1.13, 1.4.1.3, 1.4.1.4), encoded by 1217674.3.peg.2347 or 1217674.3.peg.2394 or 1217674.3.peg.2654.
- 2 L-glutamate(1-) + Nicotinamide adenine dinucleotide phosphate <-> 2-Oxoglutarate + L-glutamine + proton + Nicotinamide adenine dinucleotide phosphate - reduced in the cytosol. L-Glutamate:NADP+ oxidoreductase (transaminating), encoded by g.31202.CDS.1410 and g.31202.CDS.1213.
- 2-Oxoglutarate + L-glutamine + proton + Nicotinamide adenine dinucleotide phosphate - reduced -> 2 L-glutamate(1-) + Nicotinamide adenine dinucleotide phosphate in the cytosol. glutamate synthase (NADPH) (EC 1.4.1.13), encoded by 1217674.3.peg.1829 or 1217674.3.peg.1830.
- 1-Pyrroline-5-carboxylate + 2 Water + Nicotinamide adenine dinucleotide -> L-glutamate(1-) + proton + Nicotinamide adenine dinucleotide - reduced in the cytosol. 1-pyrroline-5-carboxylate dehydrogenase (EC 1.2.1.88, 1.5.1.12), encoded by g.31202.CDS.760.
- L-Glutamate 5-semialdehyde + Water + Nicotinamide adenine dinucleotide -> L-glutamate(1-) + 2 proton + Nicotinamide adenine dinucleotide - reduced in the cytosol. 1-pyrroline-5-carboxylate dehydrogenase (EC 1.2.1.88, 1.5.1.12), encoded by g.31202.CDS.760.

Genes: g.31202.CDS.2798, 1217674.3.peg.621, 1217674.3.peg.2394, 1217674.3.peg.2654, 1217674.3.peg.2347, g.31202.CDS.568, g.31202.CDS.1410, g.31202.CDS.1213, 1217674.3.peg.1298, 1217674.3.peg.1829, 1217674.3.peg.1830, g.31202.CDS.760

Subsystem: Glutamate metabolism